metannogen (qiqiguana/candor): Amino sugar and nucleotide sugar metabolism
Organism: an organism or community that the file does not name
16 reactions.
The model file names no subsystems; reactions are grouped by the subsystem or pathway that their identifiers have in BiGG, VMH, KEGG or MetaCyc, so a group may be only a fragment of its pathway.

1. UDP N acetyl D glucosamine 2 epimerase
   UDP N acetyl D glucosamine + H2O ⇌ N Acetyl D mannosamine + UDP  (microsome)

2. N Acetylneuraminate 9 phosphate pyruvate lyase pyruvate phosphorylating
   N Acetylneuraminate 9 phosphate + Orthophosphate ⇌ Phosphoenolpyruvate + H2O + N Acetyl D mannosamine 6 phosphate  (cytosol)

3. ATP:N acyl D mannosamine 6 phosphotransferase
   ATP + N Acetyl D mannosamine ⇌ ADP + N Acetyl D mannosamine 6 phosphate  (cytosol)

4. D glucosamine 6 phosphate aminohydrolase ketol isomerizing ;D glucosamine 6 phosphate ketol isomerase deaminating
   D Glucosamine 6 phosphate + H2O ⇌ D Fructose 6 phosphate + NH3  (cytosol)

5. N Acetylneuraminate 9 phosphate phosphohydrolase
   N Acetylneuraminate 9 phosphate + H2O ⇌ Orthophosphate + N_Acetylneuraminate  (cytosol)

6. N acetylneuraminate,ferrocytochrome b5:oxygen oxidoreductase N acetyl hydroxylating
   NAD+ + Oxygen + N_Acetylneuraminate + 3 H+ ⇌ N Glycoloyl neuraminate + NADH + H2O  (cytosol)

7. CTP:N glycoloylneuraminate cytidylyltransferase
   N Glycoloyl neuraminate + CTP ⇌ Diphosphate + CMP N glycoloylneuraminate  (cytosol)

8. CMP N acetylneuraminate,ferrocytochrome b5:oxygen oxidoreductase N acetyl hydroxylating
   CMP N acetylneuraminate + Oxygen + NADH + H+ ⇌ CMP N glycoloylneuraminate + NAD+ + H2O  (cytosol)

9. CTP:N acetylneuraminate cytidylyltransferase
   CTP + N_Acetylneuraminate ⇌ Diphosphate + CMP N acetylneuraminate  (cytosol)

10. chitobiose N acetylglucosaminohydrolase
   Chitobiose + H2O ⇌ 2 N Acetyl D glucosamine  (lysosome)

11. N Acetyl D glucosamine 6 phosphate amidohydrolase
   N Acetyl D glucosamine 6 phosphate + H2O ⇌ D Glucosamine 6 phosphate + Acetate  (unknown compartment)

12. NADH:ferricytochrome b5 oxidoreductase
   NADH + H+ + 2 Ferricytochrome_b5 ⇌ NAD+ + 2 Ferrocytochrome_b5  (cytosol)

13. acetyl CoA:D glucosamine 6 phosphate N acetyltransferase
   D Glucosamine 6 phosphate + Acetyl_CoA ⇌ CoA + N Acetyl D glucosamine 6 phosphate  (cytosol)

14. UTP:N acetyl alpha D glucosamine 1 phosphate uridylyltransferase
   UTP + N Acetyl alpha D glucosamine 1 phosphate ⇌ Diphosphate + UDP N acetyl D glucosamine  (cytosol)

15. UDP N acetyl D glucosamine 2 epimerase
   UDP N acetyl D glucosamine + H2O ⇌ N Acetyl D mannosamine + UDP  (cytosol)

16. UDP N acetyl D glucosamine 4 epimerase
   UDP N acetyl D glucosamine ⇌ UDP N acetyl D galactosamine  (cytosol)